Cardiolipin Biosynthesis CL(10:0/i-19:0/24:0/25:0) (SMP0256631)

Organism: Mus musculus
Category: Metabolite Pathway / Metabolic

Summary:
Cardiolipin (CL) is an important component of the inner mitochondrial membrane where it constitutes about 20% of the total lipid composition. It is essential for the optimal function of numerous enzymes that are involved in mitochondrial energy metabolism (Wikipedia). Cardiolipin biosynthesis occurs mainly in the mitochondria, but there also exists an alternative synthesis route for CDP-diacylglycerol that takes place in the endoplasmic reticulum. This second route may supplement this pathway. All membrane-localized enzymes are coloured dark green in the image. First, dihydroxyacetone phosphate (or glycerone phosphate) from glycolysis is used by the cytosolic enzyme glycerol-3-phosphate dehydrogenase [NAD(+)] to synthesize sn-glycerol 3-phosphate. Second, the mitochondrial outer membrane enzyme glycerol-3-phosphate acyltransferase esterifies an acyl-group to the sn-1 position of sn-glycerol 3-phosphate to form 1-acyl-sn-glycerol 3-phosphate (lysophosphatidic acid or LPA). Third, the enzyme 1-acyl-sn-glycerol-3-phosphate acyltransferase converts LPA into phosphatidic acid (PA or 1,2-diacyl-sn-glycerol 3-phosphate) by esterifying an acyl-group to the sn-2 position of the glycerol backbone. PA is then transferred to the inner mitochondrial membrane to continue cardiolipin synthesis. Fourth, magnesium-dependent phosphatidate cytidylyltransferase catalyzes the conversion of PA into CDP-diacylglycerol. Fifth, CDP-diacylglycerol--glycerol-3-phosphate 3-phosphatidyltransferase synthesizes phosphatidylglycerophosphate (PGP). Sixth, phosphatidylglycerophosphatase and protein-tyrosine phosphatase dephosphorylates PGP to form phosphatidylglycerol (PG). Last, cardiolipin synthase catalyzes the synthesis of cardiolipin by transferring a phosphatidyl group from a second CDP-diacylglycerol to PG. It requires a divalent metal cation cofactor.

References:
PMID 3027100, PMID 3755721, PMID 3015943, PMID 1721057, PMID 16682971, PMID 16141072